Cardiolipin Biosynthesis CL(15:0/18:0/i-19:0/21:0) (SMP0662383)

Organism: Rattus norvegicus
Category: Metabolite Pathway / Metabolic
Propagated by homology from SMP0221867

Description:
Cardiolipin (CL) is an important component of the inner mitochondrial membrane where it constitutes about 20% of the total lipid composition. It is essential for the optimal function of numerous enzymes that are involved in mitochondrial energy metabolism (Wikipedia). Cardiolipin biosynthesis occurs mainly in the mitochondria, but there also exists an alternative synthesis route for CDP-diacylglycerol that takes place in the endoplasmic reticulum. This second route may supplement this pathway. All membrane-localized enzymes are coloured dark green in the image. First, dihydroxyacetone phosphate (or glycerone phosphate) from glycolysis is used by the cytosolic enzyme glycerol-3-phosphate dehydrogenase [NAD(+)] to synthesize sn-glycerol 3-phosphate. Second, the mitochondrial outer membrane enzyme glycerol-3-phosphate acyltransferase esterifies an acyl-group to the sn-1 position of sn-glycerol 3-phosphate to form 1-acyl-sn-glycerol 3-phosphate (lysophosphatidic acid or LPA). Third, the enzyme 1-acyl-sn-glycerol-3-phosphate acyltransferase converts LPA into phosphatidic acid (PA or 1,2-diacyl-sn-glycerol 3-phosphate) by esterifying an acyl-group to the sn-2 position of the glycerol backbone. PA is then transferred to the inner mitochondrial membrane to continue cardiolipin synthesis. Fourth, magnesium-dependent phosphatidate cytidylyltransferase catalyzes the conversion of PA into CDP-diacylglycerol. Fifth, CDP-diacylglycerol--glycerol-3-phosphate 3-phosphatidyltransferase synthesizes phosphatidylglycerophosphate (PGP). Sixth, phosphatidylglycerophosphatase and protein-tyrosine phosphatase dephosphorylates PGP to form phosphatidylglycerol (PG). Last, cardiolipin synthase catalyzes the synthesis of cardiolipin by transferring a phosphatidyl group from a second CDP-diacylglycerol to PG. It requires a divalent metal cation cofactor.

References:
PMID 15057822, PMID 22673903, PMID 15489334, PMID 15632090